One subsystem of mit1002_rast_omegga.mdl (wosnat/alteromonas_curation_feb2025), a genome-scale metabolic model of an organism or community that the file does not name: 9 reactions and 7 genes.
The model file names no subsystems; reactions are grouped by the subsystem or pathway that their identifiers have in BiGG, VMH, KEGG or MetaCyc, so a group may be only a fragment of its pathway.

reaction | equation | compartment | EC | gene rule | PMID
ATP:D-ribose 5-phosphotransferase | ATP + D-Ribose → ADP + H+ + ribose-5-phosphate | cytosol | 2.7.1.15 | 2885_gene | -
D-ribose-5-phosphate aldose-ketose-isomerase | ribose-5-phosphate ⇌ D-Ribulose5-phosphate | cytosol | 5.3.1.6 | 2889_gene | -
Sedoheptulose-7-phosphate:D-glyceraldehyde-3-phosphate glycolaldehyde transferase | Glyceraldehyde3-phosphate + Sedoheptulose7-phosphate ⇌ ribose-5-phosphate + D-Xylulose5-phosphate | cytosol | 2.2.1.1 | 839_gene | -
ATP:2-dehydro-3-deoxy-D-gluconate 6-phosphotransferase | ATP + 2-keto-3-deoxygluconate → ADP + H+ + 2-Keto-3-deoxy-6-phosphogluconate | cytosol | 2.7.1.45, 2.7.1.178 | 2350_gene | -
2-dehydro-3-deoxy-D-gluconate-6-phosphate D-glyceraldehyde-3-phosphate-lyase | 2-Keto-3-deoxy-6-phosphogluconate → Pyruvate + Glyceraldehyde3-phosphate | cytosol | 4.1.2.14, 4.1.2.- | 2349_gene | -
2-dehydro-3-deoxy-D-gluconate D-glyceraldehyde-lyase (pyruvate-forming) | 2-keto-3-deoxygluconate ⇌ Pyruvate + D-Glyceraldehyde | cytosol | 4.1.2.-, 4.1.2.51 | 2349_gene | -
sedoheptulose-7-phosphate:D-glyceraldehyde-3-phosphate glyceronetransferase | Glyceraldehyde3-phosphate + Sedoheptulose7-phosphate ⇌ D-fructose-6-phosphate + D-Erythrose4-phosphate | cytosol | 2.2.1.2 | 2976_gene | -
Deoxyribokinase | ADP + H+ + deoxyribose-5-phosphate ⇌ ATP + Thyminose | cytosol | 2.7.1.15 | 2885_gene | -
ATP:D-Gluconate 6-phosphotransferase | ATP + GLCN → ADP + H+ + 6-Phospho-D-gluconate | cytosol | 2.7.1.12 | 3362_gene | -

Genes: 2349_gene, 2889_gene, 2885_gene, 2350_gene, 2976_gene, 839_gene, 3362_gene

Subsystem: Pentose phosphate pathway